One subsystem of 2_gapfilling_blastp (AuReMe/MeneVal), a genome-scale metabolic model of an organism or community that the file does not name: 9 reactions and 11 genes.

1. 5,10-methylenetetrahydrofolate reductase
   a 5-methyltetrahydrofolate + NAD(P)+ ⇌ a 5,10-methylenetetrahydrofolate + NAD(P)H + H+  (cytosol)
   Genes: c4899

2. Glycine cleavage system H protein
   glycine + a tetrahydrofolate + NAD+ ⇌ a 5,10-methylenetetrahydrofolate + ammonium + CO2 + NADH  (cytosol)
   Genes: (c3483) or (c3484) or (c3485)

3. Serine hydroxymethyltransferase
   L-serine + a tetrahydrofolate ⇌ a 5,10-methylenetetrahydrofolate + glycine + H2O  (cytosol)
   Genes: c3073

4. 5,10-methylenetetrahydrofolate:NADP+ oxidoreductase
   a 5,10-methylenetetrahydrofolate + NADP+ ⇌ a 5,10-methenyltetrahydrofolate + NADPH  (cytosol)
   Genes: c0645

5. 5,10-Methenyltetrahydrofolate 5-hydrolase(decyclizing)
   a 5,10-methenyltetrahydrofolate + H2O ⇌ an N10-formyltetrahydrofolate + H+  (cytosol)
   Genes: c0645

6. Formyltetrahydrofolate deformylase
   an N10-formyltetrahydrofolate + H2O → a tetrahydrofolate + formate + H+  (cytosol)
   Genes: c1696

7. Formate:tetrahydrofolate ligase (ADP-forming)
   formate + a tetrahydrofolate + ATP → an N10-formyltetrahydrofolate + ADP + phosphate  (cytosol)
   Genes: c2602

8. 5-Formyltetrahydrofolate cyclo-ligase (ADP-forming)
   a (6S)-5-formyltetrahydrofolate + ATP → a 5,10-methenyltetrahydrofolate + ADP + phosphate  (cytosol)
   Genes: c3493

9. 5-methyltetrahydrofolate--homocysteine methyltransferase
   L-homocysteine + a 5-methyltetrahydrofolate → L-methionine + a tetrahydrofolate  (cytosol)
   Genes: (c4976) or (c4750)

Genes: c4899, c3493, c2602, c1696, c3483, c3484, c3485, c3073, c4976, c4750, c0645

Subsystem: folate transformations I